One subsystem of H. lacustris strain nies (asaldivar93/haematococcus_lacustris), a genome-scale metabolic model of an organism or community that the file does not name: 4 reactions.
The model file names no subsystems; reactions are grouped by the subsystem or pathway that their identifiers have in BiGG, VMH, KEGG or MetaCyc, so a group may be only a fragment of its pathway.

- Campesterol => Campest-4-en-3beta-ol in the cytoplasm. Delta5-3-ketosteroid isomerase, no gene assigned.
- NAD+ + Campest-4-en-3beta-ol => H+ + NADH + Campest-4-en-3-one in the cytoplasm. 3-beta-hydroxysteroid dehydrogenase, no gene assigned.
- H+ + NADH + 5alpha-Campestan-3-one => NAD+ + Campestanol in the cytoplasm. campestanol synthesis, no gene assigned.
- NAD+ + 6alpha-Hydroxycampestanol => H+ + NADH + 6-Oxocampestanol in the cytoplasm. 6alpha-hydroxycampestanol dehydrogenase, no gene assigned.

Subsystem: G_Brassinosteroid biosynthesis